1,3-propanediol biosynthesis (engineered) in Streptococcus sp. M143
Subsystem of Generated by homology with MetaCyc database (JunGeng/Microbiota-D3), a genome-scale metabolic model of Streptococcus sp. M143. It holds 4 reactions and 5 genes.

reaction | equation | compartment | EC | gene rule | PMID
GLUCOKIN-RXN: glucokinase;alpha-D-glucopyranose 6-kinase;ATP:D-glucose 6-phosphotransferase;hexokinase | ATP + D-Glucose => ADP + D-glucose-6-phosphate + H+ | system | 2.7.1.1, 2.7.1.2 | WP_000078548.1 or WP_000150267.1 | -
PGLUCISOM-RXN: phosphohexose isomerase;phosphoglucose isomerase;glucose-6-phosphate isomerase;Glucose-6-phosphate isomerase;glucose 6-phosphate isomerase | D-glucose-6-phosphate <=> beta-D-fructofuranose 6-phosphate | system | 5.3.1.9 | WP_000018244.1 | -
6PFRUCTPHOS-RXN: 6-phosphofructokinase;6-phosphofructose kinase | ATP + beta-D-fructofuranose 6-phosphate => ADP + beta-D-fructose 1,6-bisphosphate + H+ | system | 2.7.1.11 | WP_000820884.1 | -
F16ALDOLASE-RXN: fructose-bisphosphate aldolase;fructose-1,6-bisphosphate aldolase;D-fructose-1,6-bisphosphate D-glyceraldehyde-3-phosphate-lyase (glycerone-phosphate-forming);fructose bisphosphate aldolase;D-fructose 1,6-bisphosphate aldolase | beta-D-fructose 1,6-bisphosphate <=> glycerone phosphate + D-glyceraldehyde 3-phosphate | system | 4.1.2.13 | WP_001019005.1 | -